One subsystem of Faecimonas_gallistercoris_corn_gapFilled_adapted (ParkinsonLab/Chicken_microbiome), a genome-scale metabolic model of an organism or community that the file does not name: 3 reactions and 2 genes.

reaction | equation | compartment | EC | gene rule | PMID
Formate:tetrahydrofolate ligase (ADP-forming) | ATP + Formate + Tetrahydrofolate → Phosphate + ADP + 10-Formyltetrahydrofolate | cytosol | 6.3.4.3 | k141_373_15366_13756 | -
5,10-Methenyltetrahydrofolate 5-hydrolase(decyclizing) | H2O + 5-10-Methenyltetrahydrofolate ⇌ H+ + 10-Formyltetrahydrofolate | cytosol | 3.5.4.9 | k141_278_12214_12969 | -
5,10-methylenetetrahydrofolate:NADP+ oxidoreductase | NADP + 5-10-Methylenetetrahydrofolate ⇌ NADPH + 5-10-Methenyltetrahydrofolate | cytosol | 1.5.1.5 | k141_278_12214_12969 | -

Genes: k141_373_15366_13756, k141_278_12214_12969

Subsystem: LWP-GS